One subsystem of SRR9206496.asm1 (Gibbons-Lab/2021_microbiome_course_data), a genome-scale metabolic model of an organism or community that the file does not name: 5 reactions and 4 genes.
The model file names no subsystems; reactions are grouped by the subsystem or pathway that their identifiers have in BiGG, VMH, KEGG or MetaCyc, so a group may be only a fragment of its pathway.

1. Galactose-6-phosphate isomerase
   D-Galactose 6-phosphate <-> D-Tagatose 6-phosphate  (cytosol)
   MetaNetX MNXR99928

2. CT6PT
   CTP + D-Tagatose 6-phosphate -> CDP + H+ + D-Tagatose 1,6-biphosphate  (cytosol)
   Genes: k141_159_229

3. UT6PT
   D-Tagatose 6-phosphate + UTP -> H+ + D-Tagatose 1,6-biphosphate + UDP  (cytosol)
   Genes: k141_159_229

4. Aldose 1-epimerase (galactose), EC 5.1.3.3
   Beta D-Galactose -> D-Galactose  (cytosol)
   Genes: k141_139_2 or k141_96_171
   Rhea 28675, 28676; MetaNetX MNXR99987

5. Raffinose galactohydrolase, EC 3.2.1.22
   H2O + Raffinose -> D-Galactose + Sucrose  (cytosol)
   Genes: k141_101_43
   KEGG R01103, R06070; MetaNetX MNXR103419

Subsystem: Galactose metabolism